AGORA2 Staphylococcus aureus M0953: Squalene and cholesterol synthesis
Organism: Staphylococcus aureus M0953
5 reactions and 5 genes.

reaction | equation | compartment | EC | gene rule | PMID
HMGCOAS: Hydroxymethylglutaryl CoA synthase | CoA + H+ + Hydroxymethylglutaryl-CoA <-> Acetoacetyl-CoA + Acetyl-CoA + H2O | cytosol | 2.3.3.10 | U3U_RS14280 | -
MEVK1c: Mevalonate Kinase (ATP) Cytosol | ATP + (R)-mevalonate -> (R)-5-phosphonatomevalonate(3-) + ADP + H+ | cytosol | - | U3U_RS04635 | -
PMEVKc: Phosphomevalonate Kinase, Cytosol | (R)-5-phosphonatomevalonate(3-) + ATP -> (R)-5-Diphosphomevalonate + ADP | cytosol | - | U3U_RS04645 | -
DPMVDc: Diphosphomevalonate Decarboxylase, Cytosol | (R)-5-Diphosphomevalonate + ATP -> ADP + CO2 + Isopentenyl diphosphate + phosphate | cytosol | - | U3U_RS04640 | -
IPDDI: Isopentenyl-Diphosphate D-Isomerase | Isopentenyl diphosphate <-> Dimethylallyl diphosphate | cytosol | 5.3.3.2 | U3U_RS13300 | -

Genes: U3U_RS04640, U3U_RS14280, U3U_RS13300, U3U_RS04635, U3U_RS04645